Pathway: D-Amino acid metabolism - Paenibacillus sp. FSL R7-0331
KEGG pathway paee00470
Organism: Paenibacillus sp. FSL R7-0331 (Prokaryotes > Bacteria > Bacilli > Paenibacillus)
Derived from the reference map by orthology, which does not show that the pathway is active here.
Class: Metabolism > Metabolism of other amino acids

Reactions
- L-Alanine <=> D-Alanine (R00401, EC 5.1.1.1). Catalysed by alanine racemase: R70331_05530.
- D-Alanine => D-Alanyl-D-alanine. ATP + 2 D-Alanine <=> ADP + Orthophosphate + D-Alanyl-D-alanine (R01150, EC 6.3.2.4). Catalysed by D-alanine-D-alanine ligase: ddl (R70331_02715).
- D-Glutamine => D-Glutamate. D-Glutamine + H2O <=> D-Glutamate + Ammonia (R01579, EC 3.5.1.2). Catalysed by phosphoribosylformylglycinamidine synthase subunit PurQ / glutaminase: R70331_02965.
- D-Glutamate => UDP-N-acetylmuramoyl-L-alanyl-D-glutamate. ATP + UDP-N-acetylmuramoyl-L-alanine + D-Glutamate <=> ADP + Orthophosphate + UDP-N-acetylmuramoyl-L-alanyl-D-glutamate (R02783, EC 6.3.2.9). Catalysed by UDP-N-acetylmuramoylalanine--D-glutamate ligase: murD (R70331_23445).
- L-Glutamate <=> D-Glutamate (R00260, EC 5.1.1.3). Catalysed by glutamate racemase: R70331_11070, R70331_16395.
- LL-2,6-Diaminoheptanedioate <=> meso-2,6-Diaminoheptanedioate (R02735, EC 5.1.1.7). Catalysed by diaminopimelate epimerase: R70331_13040.
- meso-2,6-Diaminoheptanedioate => L-Lysine. meso-2,6-Diaminoheptanedioate <=> L-Lysine + CO2 (R00451, EC 4.1.1.20). Catalysed by diaminopimelate decarboxylase: R70331_20765.
